A KEGG organism pathway
Organism: Brucella sp. 09RB8471 (Prokaryotes > Bacteria > Alphaproteobacteria > Brucella)
Genes are placed on KEGG's reference pathway by orthology. The organism may not use every step.

Reaction sequence 1 (genes listed for only part of it):
1. Hydroxyproline <=> cis-4-Hydroxy-D-proline (R03296, EC 5.1.1.8). Catalysed by 4-hydroxyproline epimerase: BKD03_12885.
2. cis-4-Hydroxy-D-proline => 1-Pyrroline-4-hydroxy-2-carboxylate. Reaction R11428. No gene is listed for this step.
3. 1-Pyrroline-4-hydroxy-2-carboxylate => 2,5-Dioxopentanoate. 1-Pyrroline-4-hydroxy-2-carboxylate + H2O <=> 2,5-Dioxopentanoate + Ammonia (R02280, EC 3.5.4.22). Catalysed by 1-pyrroline-4-hydroxy-2-carboxylate deaminase: BKD03_05215.
4. 2,5-Dioxopentanoate => 2-Oxoglutarate. Reaction R00264. No gene is listed for this step.

Further reactions:
* D-Ornithine <=> 5-Amino-2-oxopentanoic acid. D-Ornithine + 2-Oxo acid <=> 5-Amino-2-oxopentanoic acid + D-Amino acid (R02459, EC 2.6.1.21). Catalysed by D-alanine transaminase: BKD03_01885.
* D-Arginine <=> 5-Guanidino-2-oxopentanoate. D-Arginine + 2-Oxo acid <=> 5-Guanidino-2-oxopentanoate + D-Amino acid (R02924, EC 2.6.1.21). Catalysed by D-alanine transaminase: BKD03_01885.
* L-Alanine <=> D-Alanine (R00401, EC 5.1.1.1). Catalysed by alanine racemase: BKD03_01940.
* D-Alanine <=> Pyruvate. D-Alanine + 2-Oxoglutarate <=> Pyruvate + D-Glutamate (R01148, EC 2.6.1.21). Catalysed by D-alanine transaminase: BKD03_01885.
* D-Alanine => D-Alanyl-D-alanine. ATP + 2 D-Alanine <=> ADP + Orthophosphate + D-Alanyl-D-alanine (R01150, EC 6.3.2.4). Catalysed by D-alanine-D-alanine ligase: BKD03_13645, BKD03_14780, BKD03_15785.
* D-Alanine <=> Pyruvate. D-Amino acid + Pyruvate <=> 2-Oxo acid + D-Alanine (R01344, EC 2.6.1.21). Catalysed by D-alanine transaminase: BKD03_01885.
* D-Glutamine => D-Glutamate. D-Glutamine + H2O <=> D-Glutamate + Ammonia (R01579, EC 3.5.1.2). Catalysed by glutaminase: BKD03_02505; phosphoribosylformylglycinamidine synthase subunit PurQ / glutaminase: BKD03_06755.
* D-Glutamate => UDP-N-acetylmuramoyl-L-alanyl-D-glutamate. ATP + UDP-N-acetylmuramoyl-L-alanine + D-Glutamate <=> ADP + Orthophosphate + UDP-N-acetylmuramoyl-L-alanyl-D-glutamate (R02783, EC 6.3.2.9). Catalysed by UDP-N-acetylmuramoylalanine--D-glutamate ligase: BKD03_14755.
* N-Acetyl-D-glutamate <=> N-Acetyl-L-glutamate (R13097, EC 5.1.1.25). Catalysed by L-Ala-D/L-Glu epimerase / N-acetyl-D-glutamate racemase: BKD03_16865.
* L-Glutamate <=> D-Glutamate (R00260, EC 5.1.1.3). Catalysed by glutamate racemase: BKD03_16150.
* D-Phenylalanine => Phenylpyruvate. D-Phenylalanine + H2O + Quinone <=> Phenylpyruvate + Ammonia + Hydroquinone (R01374, EC 1.4.5.1). Catalysed by D-amino-acid dehydrogenase: BKD03_01935.
* D-Phenylalanine <=> Phenylpyruvate. D-Phenylalanine + 2-Oxoglutarate <=> Phenylpyruvate + D-Glutamate (R01582, EC 2.6.1.21). Catalysed by D-alanine transaminase: BKD03_01885.
* LL-2,6-Diaminoheptanedioate <=> meso-2,6-Diaminoheptanedioate (R02735, EC 5.1.1.7). Catalysed by diaminopimelate epimerase: BKD03_12185.
* meso-2,6-Diaminoheptanedioate => L-Lysine. meso-2,6-Diaminoheptanedioate <=> L-Lysine + CO2 (R00451, EC 4.1.1.20). Catalysed by diaminopimelate decarboxylase: BKD03_11860.
* D-Lysine => 6-Amino-2-oxohexanoate. D-Lysine + 2-Oxo acid <=> 6-Amino-2-oxohexanoate + D-Amino acid (R02851, EC 2.6.1.21). Catalysed by D-alanine transaminase: BKD03_01885.

This pathway is D-Amino acid metabolism - Brucella sp. 09RB8471.
KEGG pathway brj00470
Class: Metabolism > Metabolism of other amino acids
